BO (cumbof/muODE): formaldehyde oxidation VII (THF pathway)
Organism: an organism or community that the file does not name
4 reactions and 2 genes.

- H2O + 10-Formyltetrahydrofolate -> H+ + Formate + Tetrahydrofolate in the cytosol. 10-Formyltetrahydrofolate amidohydrolase (EC 3.5.1.10), encoded by CP012938_1_1390. KEGG R00944; MetaNetX MNXR99669.
- Formaldehyde + Tetrahydrofolate -> H2O + 5-10-Methylenetetrahydrofolate in the cytosol. formaldehyde thf binding, no gene assigned. KEGG R09093; MetaNetX MNXR112536.
- NADP + 5-10-Methylenetetrahydrofolate <-> NADPH + 5-10-Methenyltetrahydrofolate in the cytosol. 5,10-methylenetetrahydrofolate:NADP+ oxidoreductase (EC 1.5.1.5), encoded by CP012938_1_1656. KEGG R01220; MetaNetX MNXR101749.
- H2O + 5-10-Methenyltetrahydrofolate <-> H+ + 10-Formyltetrahydrofolate in the cytosol. 5,10-Methenyltetrahydrofolate 5-hydrolase(decyclizing) (EC 3.5.4.9), encoded by CP012938_1_1656. KEGG R01655; MetaNetX MNXR101748.

Genes: CP012938_1_1390, CP012938_1_1656